Pathway: Metabolic pathways - Lawsonibacter asaccharolyticus (part 3 of 4)
KEGG pathway lasa01100
Organism: Lawsonibacter asaccharolyticus (Prokaryotes > Bacteria > Clostridia > Lawsonibacter)
The steps and any description are KEGG's general ones. This genome's genes are matched to them by orthology.

## Glycogen degradation, glycogen => glucose-6P (module M00855, partly present)
2. D-Glucose 1-phosphate <=> D-Glucose 6-phosphate (R08639, EC 5.4.2.2). Catalysed by phosphoglucomutase: L9O85_01890, L9O85_12235.

## Guanine ribonucleotide degradation, GMP => Urate (module M00959, partly present)
1. GMP <=> Guanosine. GMP + H2O <=> Guanosine + Orthophosphate (R01227, EC 3.1.3.5). Catalysed by 5'-nucleotidase / UDP-sugar diphosphatase: L9O85_00110.
2. Guanosine <=> Guanine. Guanosine + Orthophosphate <=> Guanine + alpha-D-Ribose 1-phosphate (R02147, EC 2.4.2.1). Catalysed by purine-nucleoside phosphorylase: L9O85_13560; purine-nucleoside/S-methyl-5'-thioadenosine phosphorylase / adenosine deaminase: pgeF.
3. Guanine <=> Xanthine. Reaction R01676. No gene is listed for this step.
4. Xanthine <=> Urate. Reaction R02103 or R02107. No gene is listed for this step.

## GDP-Man biosynthesis, Man => GDP-Man (module M01015, partly present)
1. D-Mannose <=> D-Mannose 6-phosphate. Reaction R01326. No gene is listed for this step.
2. D-Mannose 6-phosphate <=> D-Mannose 1-phosphate (R01818, EC 5.4.2.8). Catalysed by mannose-1-phosphate guanylyltransferase / phosphomannomutase: L9O85_01515.
3. D-Mannose 1-phosphate <=> GDP-mannose. GTP + D-Mannose 1-phosphate <=> Diphosphate + GDP-mannose (R00885, EC 2.7.7.13). Catalysed by mannose-1-phosphate guanylyltransferase / phosphomannomutase: L9O85_01515.

## Further reactions
  Hexanoyl-CoA <=> trans-Hex-2-enoyl-CoA. Hexanoyl-CoA + FAD <=> trans-Hex-2-enoyl-CoA + FADH2 (R04751, EC 1.3.8.1). Catalysed by butyryl-CoA dehydrogenase: L9O85_04180.
  3-Oxohexanoyl-CoA <=> Butanoyl-CoA + Acetyl-CoA. Acetyl-CoA + Butanoyl-CoA <=> CoA + 3-Oxohexanoyl-CoA (R01177, EC 2.3.1.9). Catalysed by acetyl-CoA C-acetyltransferase: L9O85_00125, L9O85_02235, L9O85_11515.
  Butanoyl-CoA <=> Crotonoyl-CoA. Butanoyl-CoA + FAD <=> FADH2 + Crotonoyl-CoA (R01175, EC 1.3.8.1). Catalysed by butyryl-CoA dehydrogenase: L9O85_04180.
  Crotonoyl-CoA <=> (S)-3-Hydroxybutanoyl-CoA. (S)-3-Hydroxybutanoyl-CoA <=> Crotonoyl-CoA + H2O (R03026, EC 4.2.1.150). Catalysed by short-chain-enoyl-CoA hydratase: L9O85_02230, L9O85_04190, L9O85_11520.
  Acetoacetyl-CoA <=> Acetyl-CoA. 2 Acetyl-CoA <=> CoA + Acetoacetyl-CoA (R00238, EC 2.3.1.9). Catalysed by acetyl-CoA C-acetyltransferase: L9O85_00125, L9O85_02235, L9O85_11515.
  Fumarate <=> (S)-Malate. (S)-Malate <=> Fumarate + H2O (R01082, EC 4.2.1.2). Catalysed by fumarate hydratase subunit alpha: L9O85_11025; fumarate hydratase subunit beta: L9O85_11035.
  4-Hydroxy-2-oxopentanoate <=> Pyruvate + Acetaldehyde. Acetaldehyde + Pyruvate <=> 4-Hydroxy-2-oxopentanoate (R00750, EC 4.1.3.39). Catalysed by 4-hydroxy 2-oxovalerate aldolase: L9O85_00430.
  Acetaldehyde <=> Acetyl-CoA. Acetaldehyde + CoA + NAD+ <=> Acetyl-CoA + NADH + H+ (R00228, EC 1.2.1.10). Catalysed by acetaldehyde dehydrogenase / alcohol dehydrogenase: adhE (L9O85_02710).
  Acetyl-CoA <=> Pyruvate. 2 Reduced ferredoxin + Acetyl-CoA + CO2 + 2 H+ <=> 2 Oxidized ferredoxin + Pyruvate + CoA (R01196, EC 1.2.7.1). Catalysed by pyruvate-ferredoxin/flavodoxin oxidoreductase: nifJ (L9O85_13020).
  Acetyl-CoA <=> Pyruvate. Pyruvate + CoA + Oxidized flavodoxin <=> Acetyl-CoA + CO2 + Reduced flavodoxin (R10866, EC 1.2.8.1). Catalysed by pyruvate-ferredoxin/flavodoxin oxidoreductase: nifJ.
  Pyruvate <=> Phosphoenolpyruvate. ATP + Pyruvate + Orthophosphate <=> AMP + Phosphoenolpyruvate + Diphosphate (R00206, EC 2.7.9.1). Catalysed by pyruvate, orthophosphate dikinase: ppdK (L9O85_02760).
  Acetoacetyl-CoA <=> (R)-3-Hydroxybutanoyl-CoA. (R)-3-Hydroxybutanoyl-CoA + NADP+ <=> Acetoacetyl-CoA + NADPH + H+ (R01977, EC 1.1.1.36). Catalysed by acetoacetyl-CoA reductase: L9O85_12680.
  2-Oxoglutarate <=> L-Glutamate. L-Glutamate + NADP+ + H2O <=> 2-Oxoglutarate + Ammonia + NADPH + H+ (R00248, EC 1.4.1.13, 1.4.1.4). Catalysed by glutamate dehydrogenase (NADP+): gdhA (L9O85_00740), gdhA (L9O85_14720); glutamate synthase (NADPH) small chain: L9O85_08730, gltA (L9O85_10880).
  7,8-Dihydroneopterin 3'-triphosphate <=> 7,8-Dihydroneopterin. 7,8-Dihydroneopterin 3'-triphosphate + 3 H2O <=> 7,8-Dihydroneopterin + 3 Orthophosphate (R04620, EC 3.1.3.1). Catalysed by alkaline phosphatase: L9O85_04030.
  Dihydropteroate <=> Dihydrofolate. ATP + Dihydropteroate + L-Glutamate <=> ADP + Orthophosphate + Dihydrofolate (R02237, EC 6.3.2.12, 6.3.2.17). Catalysed by dihydrofolate synthase / folylpolyglutamate synthase: L9O85_05230.
  Dihydrofolate <=> Tetrahydrofolate. Tetrahydrofolate + NAD+ <=> Dihydrofolate + NADH + H+ (R00936, EC 1.5.1.3). Catalysed by dihydrofolate reductase: L9O85_11780.
  Dihydrofolate <=> Tetrahydrofolate. Tetrahydrofolate + NADP+ <=> Dihydrofolate + NADPH + H+ (R00939, EC 1.5.1.3). Catalysed by dihydrofolate reductase: L9O85_11780.
  5'-Methylthioadenosine <=> S-Methyl-5-thio-D-ribose 1-phosphate. 5'-Methylthioadenosine + Orthophosphate <=> Adenine + S-Methyl-5-thio-D-ribose 1-phosphate (R01402, EC 2.4.2.28). Catalysed by purine-nucleoside/S-methyl-5'-thioadenosine phosphorylase / adenosine deaminase: pgeF.
  S-Methyl-5-thio-D-ribose 1-phosphate <=> S-Methyl-5-thio-D-ribulose 1-phosphate (R04420, EC 5.3.1.23). Catalysed by methylthioribose-1-phosphate isomerase: mtnA (L9O85_14390).
  2,3-Dimethyl-5-phytylquinol <=> gamma-Tocopherol (R07502, EC 5.5.1.24). Catalysed by tocopherol cyclase: L9O85_09640.
  2-Methyl-6-phytylquinol <=> delta-Tocopherol (R07503, EC 5.5.1.24). Catalysed by tocopherol cyclase: L9O85_09640.
  6-Geranylgeranyl-2,3-dimethylbenzene-1,4-diol <=> gamma-Tocotrienol. gamma-Tocotrienol <=> 6-Geranylgeranyl-2,3-dimethylbenzene-1,4-diol (R10624, EC 5.5.1.24). Catalysed by tocopherol cyclase: L9O85_09640.
  6-Geranylgeranyl-2-methylbenzene-1,4-diol <=> delta-Tocotrienol. delta-Tocotrienol <=> 6-Geranylgeranyl-2-methylbenzene-1,4-diol (R10623, EC 5.5.1.24). Catalysed by tocopherol cyclase: L9O85_09640.
  alpha-D-Glucose 6-phosphate <=> beta-D-Glucose 6-phosphate (R02739, EC 5.3.1.9). Catalysed by glucose-6-phosphate isomerase: L9O85_14305.
  L-Glutamate <=> L-Glutamyl-tRNA(Glu). tRNA(Glu) + L-Glutamate + ATP <=> L-Glutamyl-tRNA(Glu) + Diphosphate + AMP (R05578, EC 6.1.1.17). Catalysed by glutamyl-tRNA synthetase: gltX (L9O85_08495), gluQRS (L9O85_12125).
  (S)-4-Amino-5-oxopentanoate <=> 5-Aminolevulinate. 5-Aminolevulinate <=> (S)-4-Amino-5-oxopentanoate (R02272, EC 5.4.3.8). Catalysed by glutamate-1-semialdehyde 2,1-aminomutase: L9O85_01325.
  2-Phosphoglycolate <=> Glycolate. 2-Phosphoglycolate + H2O <=> Glycolate + Orthophosphate (R01334, EC 3.1.3.18). Catalysed by phosphoglycolate phosphatase: L9O85_06545, L9O85_14275.
  Uridine <=> alpha-D-Ribose 1-phosphate. Uridine + Orthophosphate <=> Uracil + alpha-D-Ribose 1-phosphate (R01876, EC 2.4.2.3). Catalysed by uridine phosphorylase: L9O85_12215, udp (L9O85_12520).
  D-Ribulose 1-phosphate <=> Glycerone phosphate. D-Ribulose 1-phosphate <=> Glycerone phosphate + Glycolaldehyde (R12696, EC 4.1.2.17). Catalysed by L-fuculose-phosphate aldolase: L9O85_14385, L9O85_14945.
  Riboflavin <=> FMN. ATP + Riboflavin <=> ADP + FMN (R00549, EC 2.7.1.26). Catalysed by riboflavin kinase / FMN adenylyltransferase: ribF (L9O85_11140).
  FMN <=> FAD. ATP + FMN <=> Diphosphate + FAD (R00161, EC 2.7.7.2). Catalysed by riboflavin kinase / FMN adenylyltransferase: ribF.
  Adenylyl-[sulfur-carrier protein] <=> Thiocarboxy-[sulfur-carrier protein]. [Enzyme]-S-sulfanylcysteine + Adenylyl-[sulfur-carrier protein] + Reduced acceptor <=> AMP + Thiocarboxy-[sulfur-carrier protein] + [Enzyme]-cysteine + Acceptor (R07461, EC 2.8.1.4). Catalysed by tRNA uracil 4-sulfurtransferase: thiI (L9O85_13030).
  Phenylacetic acid <=> Phenylacetyl-CoA. ATP + Phenylacetic acid + CoA <=> AMP + Diphosphate + Phenylacetyl-CoA (R02539, EC 6.2.1.30). Catalysed by phenylacetate-CoA ligase: L9O85_08525.
  (3S)-3-Hydroxyadipyl-CoA <=> 3-Oxoadipyl-CoA. (3S)-3-Hydroxyadipyl-CoA + NAD+ <=> 3-Oxoadipyl-CoA + NADH + H+ (R06941, EC 1.1.1.157). Catalysed by 3-hydroxybutyryl-CoA dehydrogenase: L9O85_02245, L9O85_04185, L9O85_11510.
  Deamino-NAD+ <=> NAD+. ATP + Deamino-NAD+ + L-Glutamine + H2O <=> AMP + Diphosphate + NAD+ + L-Glutamate (R00257, EC 6.3.5.1). Catalysed by NAD+ synthase (glutamine-hydrolysing): L9O85_13975.
  (2S,3R)-3-Hydroxybutane-1,2,3-tricarboxylate <=> Succinate. (2S,3R)-3-Hydroxybutane-1,2,3-tricarboxylate <=> Pyruvate + Succinate (R00409, EC 4.1.3.30). Catalysed by methylisocitrate lyase: L9O85_02775, L9O85_14975.
  L-Leucine <=> 4-Methyl-2-oxopentanoate. L-Leucine + 2-Oxoglutarate <=> 4-Methyl-2-oxopentanoate + L-Glutamate (R01090, EC 2.6.1.42). Catalysed by branched-chain amino acid aminotransferase: L9O85_12480.
  (S)-3-Hydroxy-3-methylglutaryl-CoA <=> Acetoacetate. (S)-3-Hydroxy-3-methylglutaryl-CoA <=> Acetyl-CoA + Acetoacetate (R01360, EC 4.1.3.4). Catalysed by hydroxymethylglutaryl-CoA lyase: L9O85_13320.
  Oxaloacetate <=> Phosphoenolpyruvate. ATP + Oxaloacetate <=> ADP + Phosphoenolpyruvate + CO2 (R00341, EC 4.1.1.49). Catalysed by phosphoenolpyruvate carboxykinase (ATP): pckA (L9O85_07050).
  Oxaloacetate <=> L-Aspartate. L-Aspartate + 2-Oxoglutarate <=> Oxaloacetate + L-Glutamate (R00355, EC 2.6.1.1). Catalysed by aspartate aminotransferase: L9O85_07335; aspartate aminotransferase: L9O85_12395.
  Anthraniloyl-CoA <=> 2-Methylquinolin-4-ol. Anthraniloyl-CoA + 2 Malonyl-CoA <=> 2-Methylquinolin-4-ol + 3 CO2 + 3 CoA (R12049, EC 2.3.1.-). Catalysed by acyl carrier protein: L9O85_01005, acpP (L9O85_09920).
  Indoleglycerol phosphate <=> Indole. Indoleglycerol phosphate <=> Indole + D-Glyceraldehyde 3-phosphate (R02340, EC 4.2.1.20). Catalysed by tryptophan synthase alpha chain: trpA; tryptophan synthase beta chain: trpB.
  5,10-Methylenetetrahydrofolate <=> 5-Methyltetrahydrofolate. 5-Methyltetrahydrofolate + NAD+ <=> 5,10-Methylenetetrahydrofolate + NADH + H+ (R07168, EC 1.5.1.54). Catalysed by methylenetetrahydrofolate reductase (NADH): metF (L9O85_12845).
  2-Oxo-3-hydroxy-4-phosphobutanoate <=> O-Phospho-4-hydroxy-L-threonine. O-Phospho-4-hydroxy-L-threonine + 2-Oxoglutarate <=> 2-Oxo-3-hydroxy-4-phosphobutanoate + L-Glutamate (R05085, EC 2.6.1.52). Catalysed by phosphoserine aminotransferase: serC.
  Thiamin monophosphate <=> Thiamine. Thiamin monophosphate + H2O <=> Thiamine + Orthophosphate (R02135, EC 3.1.3.1, 3.1.3.100). Catalysed by alkaline phosphatase: L9O85_04030; ribosome biogenesis GTPase / thiamine phosphate phosphatase: rsgA (L9O85_04635), rsgA (L9O85_07405).
  Thiamine <=> Thiamin diphosphate. ATP + Thiamine <=> AMP + Thiamin diphosphate (R00619, EC 2.7.6.2). Catalysed by thiamine pyrophosphokinase: L9O85_13475.
  2-trans,6-trans-Farnesal <=> Farnesoic acid. 2-trans,6-trans-Farnesal + NAD+ + H2O <=> Farnesoic acid + NADH + H+ (R08146, EC 1.2.1.3). Catalysed by aldehyde dehydrogenase (NAD+): L9O85_06235.
  Dethiobiotin <=> Biotin. Dethiobiotin + Sulfur donor + 2 S-Adenosyl-L-methionine + 2 e- + 2 H+ <=> Biotin + 2 L-Methionine + 2 5'-Deoxyadenosine (R01078, EC 2.8.1.6). Catalysed by biotin synthase: bioB (L9O85_13055).
  L-Threonine <=> 2-Oxobutanoate. L-Threonine <=> 2-Oxobutanoate + Ammonia (R00996, EC 4.3.1.19). Catalysed by threonine dehydratase: ilvA (L9O85_12365).
  Ammonia <=> L-Glutamine. ATP + L-Glutamate + Ammonia <=> ADP + Orthophosphate + L-Glutamine (R00253, EC 6.3.1.2). Catalysed by glutamine synthetase: L9O85_08445, glnA (L9O85_08450).
  Propanoyl-CoA <=> Propenoyl-CoA. Electron-transferring flavoprotein + Propanoyl-CoA <=> Reduced electron-transferring flavoprotein + Propenoyl-CoA (R04432, EC 1.3.8.1). Catalysed by butyryl-CoA dehydrogenase: L9O85_04180.
  (Z)-3-Ureidoacrylate peracid <=> (Z)-3-Peroxyaminoacrylate. (Z)-3-Ureidoacrylate peracid + H2O <=> (Z)-3-Peroxyaminoacrylate + Carbamate (R09947, EC 3.5.1.110). Catalysed by ureidoacrylate peracid hydrolase: L9O85_02815.
  L-Serine <=> Pyruvate. L-Serine <=> Pyruvate + Ammonia (R00220, EC 4.3.1.17, 4.3.1.19). Catalysed by L-serine dehydratase: sdaAB (L9O85_12625), sdaAA (L9O85_12630); threonine dehydratase: ilvA.
  3-Aminopropanal <=> beta-Alanine. 3-Aminopropanal + NAD+ + H2O <=> beta-Alanine + NADH + H+ (R00904, EC 1.2.1.3). Catalysed by aldehyde dehydrogenase (NAD+): L9O85_06235.
  D-Glucose 1-phosphate <=> dTDP-glucose. dTTP + D-Glucose 1-phosphate <=> Diphosphate + dTDP-glucose (R02328, EC 2.7.7.24). Catalysed by glucose-1-phosphate thymidylyltransferase: rfbA (L9O85_10900).
  Decaprenol phosphate + UDP-N-acetyl-D-glucosamine <=> GlcNAc-pyrophosphoryldecaprenol. UDP-N-acetyl-D-glucosamine + Decaprenol phosphate <=> UMP + GlcNAc-pyrophosphoryldecaprenol (R12075, EC 2.7.8.35). Catalysed by UDP-GlcNAc:undecaprenyl-phosphate/decaprenyl-phosphate GlcNAc-1-phosphate transferase: L9O85_06415.
  1D-myo-Inositol 3-phosphate <=> myo-Inositol. 1D-myo-Inositol 3-phosphate + H2O <=> myo-Inositol + Orthophosphate (R01187, EC 3.1.3.25). Catalysed by myo-inositol-1(or 4)-monophosphatase: L9O85_02985.
  N4-Acetylaminobutanal <=> 4-Acetamidobutanoate. N4-Acetylaminobutanal + NAD+ + H2O <=> 4-Acetamidobutanoate + NADH + H+ (R05050, EC 1.2.1.3). Catalysed by aldehyde dehydrogenase (NAD+): L9O85_06235.
  1-Acyl-sn-glycerol 3-phosphate <=> Phosphatidate. Phosphatidate + CoA <=> 1-Acyl-sn-glycerol 3-phosphate + Acyl-CoA (R02241, EC 2.3.1.51). Catalysed by 1-acyl-sn-glycerol-3-phosphate acyltransferase: L9O85_07530.
  2,5-Dioxopentanoate <=> 2-Oxoglutarate. 2,5-Dioxopentanoate + NADP+ + H2O <=> 2-Oxoglutarate + NADPH + H+ (R00264, EC 1.2.1.3). Catalysed by aldehyde dehydrogenase (NAD+): L9O85_06235.
  (S)-1-Pyrroline-5-carboxylate <=> L-Proline. L-Proline + NAD+ <=> (S)-1-Pyrroline-5-carboxylate + NADH + H+ (R01248, EC 1.5.1.2). Catalysed by pyrroline-5-carboxylate reductase: proC.
  alpha-D-Glucose 6-phosphate <=> D-Glucose 1-phosphate. D-Glucose 1-phosphate <=> alpha-D-Glucose 6-phosphate (R00959, EC 5.4.2.2). Catalysed by phosphoglucomutase: L9O85_01890, L9O85_12235.
  Phosphatidate <=> CDP-diacylglycerol. CTP + Phosphatidate <=> Diphosphate + CDP-diacylglycerol (R01799, EC 2.7.7.41). Catalysed by phosphatidate cytidylyltransferase: L9O85_06920.
  L-Arogenate <=> L-Phenylalanine. L-Arogenate <=> L-Phenylalanine + H2O + CO2 (R00691, EC 4.2.1.51). Catalysed by chorismate mutase / prephenate dehydratase: L9O85_02480.
  UDP-N-acetyl-alpha-D-glucosamine <=> UDP-N-acetyl-D-mannosamine (R00420, EC 5.1.3.14). Catalysed by UDP-N-acetylglucosamine 2-epimerase (non-hydrolysing): wecB (L9O85_06410).
  D-Ribose 5-phosphate <=> 5-Phospho-alpha-D-ribose 1-diphosphate. ATP + D-Ribose 5-phosphate <=> AMP + 5-Phospho-alpha-D-ribose 1-diphosphate (R01049, EC 2.7.6.1). Catalysed by ribose-phosphate pyrophosphokinase: L9O85_14575.
  Malonyl-[acyl-carrier protein] + Hexadecanoyl-[acp] <=> 3-Oxostearoyl-[acp]. Hexadecanoyl-[acp] + Malonyl-[acyl-carrier protein] <=> 3-Oxostearoyl-[acp] + Acyl-carrier protein + CO2 (R07762, EC 2.3.1.179). Catalysed by 3-oxoacyl-[acyl-carrier-protein] synthase II: fabF.
  3-Oxostearoyl-[acp] <=> (3R)-3-Hydroxyoctadecanoyl-[acyl-carrier protein]. 3-Oxostearoyl-[acp] + NADPH + H+ <=> (3R)-3-Hydroxyoctadecanoyl-[acyl-carrier protein] + NADP+ (R07763, EC 1.1.1.100). Catalysed by 3-oxoacyl-[acyl-carrier protein] reductase: fabG, L9O85_02345, L9O85_02485, L9O85_12255, L9O85_12260, L9O85_12265.
  (3R)-3-Hydroxyoctadecanoyl-[acyl-carrier protein] <=> (2E)-Octadecenoyl-[acp]. (3R)-3-Hydroxyoctadecanoyl-[acyl-carrier protein] <=> (2E)-Octadecenoyl-[acp] + H2O (R07764, EC 2.3.1.-, 4.2.1.-). Catalysed by 3-hydroxyacyl-[acyl-carrier-protein] dehydratase: fabZ.
  (2E)-Octadecenoyl-[acp] <=> Octadecanoyl-[acyl-carrier protein]. (2E)-Octadecenoyl-[acp] + NADH + H+ <=> Octadecanoyl-[acyl-carrier protein] + NAD+ (R07765, EC 1.3.1.9). Catalysed by enoyl-[acyl-carrier protein] reductase II: L9O85_01035.
  CoA <=> Acyl-carrier protein. CoA + Apo-[acyl-carrier protein] <=> Adenosine 3',5'-bisphosphate + Acyl-carrier protein (R01625, EC 2.7.8.-). Catalysed by 4'-phosphopantetheinyl transferase: L9O85_02525.
  Pantetheine 4'-phosphate <=> Dephospho-CoA. Dephospho-CoA + H2O <=> Pantetheine 4'-phosphate + AMP (R03036, EC 3.6.1.9). Catalysed by nucleoside triphosphate diphosphatase: mazG (L9O85_13540).
  Acetoacetyl-CoA <=> Acetoacetate. Acetoacetyl-CoA + Acetate <=> Acetoacetate + Acetyl-CoA (R01359, EC 2.8.3.8). Catalysed by acetate CoA-transferase: L9O85_02620.
  Acetoacetyl-CoA <=> (S)-3-Hydroxybutanoyl-CoA. (S)-3-Hydroxybutanoyl-CoA + NADP+ <=> Acetoacetyl-CoA + NADPH + H+ (R01976, EC 1.1.1.157). Catalysed by 3-hydroxybutyryl-CoA dehydrogenase: L9O85_02245, L9O85_04185, L9O85_11510.
  Propanoyl-CoA <=> Propanoyl phosphate. Propanoyl-CoA + Orthophosphate <=> Propanoyl phosphate + CoA (R00921, EC 2.3.1.8). Catalysed by phosphate acetyltransferase: pta.
  L-Glutamate <=> L-Glutamine. L-Glutamine + H2O <=> L-Glutamate + Ammonia (R00256, EC 3.5.1.2, 6.3.5.5). Catalysed by glutaminase: glsA (L9O85_10050); carbamoyl-phosphate synthase large subunit: carB; carbamoyl-phosphate synthase small subunit: L9O85_08615.
  2-Oxoglutaramate <=> 2-Oxoglutarate. 2-Oxoglutaramate + H2O <=> 2-Oxoglutarate + Ammonia (R00269, EC 3.5.1.3). Catalysed by omega-amidase: L9O85_00980.
  L-Glutamate <=> D-Glutamate (R00260, EC 5.1.1.3). Catalysed by glutamate racemase: murI (L9O85_12485).
  2-Oxoglutarate <=> L-Glutamate. 2 L-Glutamate + NADP+ <=> L-Glutamine + 2-Oxoglutarate + NADPH + H+ (R00114, EC 1.4.1.13). Catalysed by glutamate synthase (NADPH) small chain: L9O85_08730, gltA.
  (4R)-4-Hydroxy-2-oxoglutarate <=> L-erythro-4-Hydroxyglutamate. L-erythro-4-Hydroxyglutamate + 2-Oxoglutarate <=> (4R)-4-Hydroxy-2-oxoglutarate + L-Glutamate (R05052, EC 2.6.1.1). Catalysed by aspartate aminotransferase: L9O85_07335; aspartate aminotransferase: L9O85_12395.
  Pyridoxine <=> Pyridoxine phosphate. ATP + Pyridoxine <=> ADP + Pyridoxine phosphate (R01909, EC 2.7.1.35). Catalysed by pyridoxine kinase: L9O85_10790.
  Glycine <=> L-Threonine. L-Threonine <=> Glycine + Acetaldehyde (R00751, EC 4.1.2.48). Catalysed by threonine aldolase: L9O85_12405.
  L-Aspartate <=> D-Aspartate (R00491, EC 5.1.1.13). Catalysed by aspartate racemase: L9O85_14675.
  Acetaldehyde <=> Acetate. Acetaldehyde + NAD+ + H2O <=> Acetate + NADH + H+ (R00710, EC 1.2.1.3). Catalysed by aldehyde dehydrogenase (NAD+): L9O85_06235.
  Pyruvate <=> Acetyl-CoA. Acetyl-CoA + Formate <=> CoA + Pyruvate (R00212, EC 2.3.1.54). Catalysed by formate C-acetyltransferase: pflB (L9O85_01405).
  Pyruvate <=> L-Cysteine. L-Cysteine + H2O <=> Hydrogen sulfide + Pyruvate + Ammonia (R00782, EC 4.4.1.13). Catalysed by cysteine-S-conjugate beta-lyase: L9O85_10430.
  L-Cystine <=> Thiocysteine. L-Cystine + H2O <=> Pyruvate + Ammonia + Thiocysteine (R02408, EC 4.4.1.13). Catalysed by cysteine-S-conjugate beta-lyase: L9O85_10430.
  L-Cysteate <=> 3-Sulfopyruvate. L-Cysteate + 2-Oxoglutarate <=> 3-Sulfopyruvate + L-Glutamate (R02433, EC 2.6.1.1). Catalysed by aspartate aminotransferase: L9O85_07335; aspartate aminotransferase: L9O85_12395.
  D-Alanine <=> D-Alanyl-D-alanine. ATP + 2 D-Alanine <=> ADP + Orthophosphate + D-Alanyl-D-alanine (R01150, EC 6.3.2.4). Catalysed by D-alanine-D-alanine ligase: L9O85_06510.
  3-Sulfinylpyruvate <=> 3-Sulfino-L-alanine. 3-Sulfino-L-alanine + 2-Oxoglutarate <=> 3-Sulfinylpyruvate + L-Glutamate (R02619, EC 2.6.1.1). Catalysed by aspartate aminotransferase: L9O85_07335; aspartate aminotransferase: L9O85_12395.
  L-Cysteine + [Enzyme]-cysteine <=> [Enzyme]-S-sulfanylcysteine. [Enzyme]-cysteine + L-Cysteine <=> [Enzyme]-S-sulfanylcysteine + L-Alanine (R07460, EC 2.8.1.7). Catalysed by cysteine desulfurase: nifS (L9O85_04775), L9O85_13440.
  Mercaptopyruvate <=> L-Cysteine. L-Cysteine + 2-Oxoglutarate <=> Mercaptopyruvate + Glutamate (R00896, EC 2.6.1.1). Catalysed by aspartate aminotransferase: L9O85_07335; aspartate aminotransferase: L9O85_12395.
  Phosphoenolpyruvate <=> Pyruvate. Nucleoside triphosphate + Pyruvate <=> NDP + Phosphoenolpyruvate (R02320, EC 2.7.1.40). Catalysed by pyruvate kinase: pyk.
  Oxaloacetate <=> Pyruvate. Oxaloacetate + 2 Sodium cation <=> Pyruvate + CO2 + 2 Sodium cation (R12212, EC 7.2.4.2). Catalysed by oxaloacetate decarboxylase (Na+ extruding) subunit alpha: L9O85_10905; carboxybiotin decarboxylase: L9O85_05205, L9O85_09795.
  D-Glutamate <=> D-Glutamine. D-Glutamine + H2O <=> D-Glutamate + Ammonia (R01579, EC 3.5.1.2). Catalysed by glutaminase: glsA.
  5'-Methylthioadenosine <=> 5'-S-Methyl-5'-thioinosine. 5'-Methylthioadenosine + H2O <=> 5'-S-Methyl-5'-thioinosine + Ammonia (R09660, EC 3.5.4.31). Catalysed by 5-methylthioadenosine/S-adenosylhomocysteine deaminase: L9O85_13550.
  2-Methylpropanoyl-CoA <=> 2-Methylprop-2-enoyl-CoA. 2-Methylpropanoyl-CoA + Acceptor <=> 2-Methylprop-2-enoyl-CoA + Reduced acceptor (R02661, EC 1.3.8.1). Catalysed by butyryl-CoA dehydrogenase: L9O85_04180.
  (S)-3-Hydroxyisobutyrate <=> (S)-Methylmalonate semialdehyde. (S)-3-Hydroxyisobutyrate + NAD+ <=> (S)-Methylmalonate semialdehyde + NADH + H+ (R05066, EC 1.1.1.31). Catalysed by 3-hydroxyisobutyrate dehydrogenase: L9O85_12130.
  (S)-Methylmalonate semialdehyde <=> Methylmalonate. (S)-Methylmalonate semialdehyde + NAD+ + H2O <=> Methylmalonate + NADH + H+ (R03869, EC 1.2.1.3). Catalysed by aldehyde dehydrogenase (NAD+): L9O85_06235.
  2-Phenylacetamide <=> Phenylacetic acid. 2-Phenylacetamide + H2O <=> Phenylacetic acid + Ammonia (R02540, EC 3.5.1.4). Catalysed by amidase: L9O85_13255.
  Glycerone phosphate <=> Methylglyoxal. Glycerone phosphate <=> Methylglyoxal + Orthophosphate (R01016, EC 4.2.3.3). Catalysed by methylglyoxal synthase: L9O85_14885.
  2-Deoxy-5-keto-D-gluconic acid 6-phosphate <=> 2-Deoxy-5-keto-D-gluconic acid. 2-Deoxy-5-keto-D-gluconic acid + ATP <=> 2-Deoxy-5-keto-D-gluconic acid 6-phosphate + ADP (R05661, EC 2.7.1.92). Catalysed by 5-dehydro-2-deoxygluconokinase: iolC (L9O85_14970).
  D-Fructose 6-phosphate <=> D-Fructose 1,6-bisphosphate. Diphosphate + D-Fructose 6-phosphate <=> Orthophosphate + D-Fructose 1,6-bisphosphate (R00764, EC 2.7.1.90). Catalysed by ATP-dependent phosphofructokinase / diphosphate-dependent phosphofructokinase: L9O85_07355.
  GTP <=> GMP. GTP + H2O <=> GMP + Diphosphate (R00426, EC 3.6.1.9). Catalysed by nucleoside triphosphate diphosphatase: mazG.
  GTP <=> Guanosine 3'-diphosphate 5'-triphosphate. ATP + GTP <=> AMP + Guanosine 3'-diphosphate 5'-triphosphate (R00429, EC 2.7.6.5). Catalysed by GTP diphosphokinase / guanosine-3',5'-bis(diphosphate) 3'-diphosphatase: L9O85_00645.
  Guanosine 3'-diphosphate 5'-triphosphate <=> Guanosine 3',5'-bis(diphosphate). Guanosine 3'-diphosphate 5'-triphosphate + H2O <=> Guanosine 3',5'-bis(diphosphate) + Orthophosphate (R03409, EC 3.6.1.11, 3.6.1.40). Catalysed by exopolyphosphatase / guanosine-5'-triphosphate,3'-diphosphate pyrophosphatase: L9O85_12410.
  Guanosine 3',5'-bis(diphosphate) <=> GDP. Guanosine 3',5'-bis(diphosphate) + H2O <=> GDP + Diphosphate (R00336, EC 3.1.7.2). Catalysed by GTP diphosphokinase / guanosine-3',5'-bis(diphosphate) 3'-diphosphatase: L9O85_00645.
  GDP <=> GTP. GTP + Pyruvate <=> GDP + Phosphoenolpyruvate (R00430, EC 2.7.1.40). Catalysed by pyruvate kinase: pyk.
  Guanine <=> GMP. GMP + Diphosphate <=> Guanine + 5-Phospho-alpha-D-ribose 1-diphosphate (R01229, EC 2.4.2.22, 2.4.2.8). Catalysed by hypoxanthine phosphoribosyltransferase: hpt (L9O85_12450); xanthine phosphoribosyltransferase: L9O85_14495.
  Xanthine <=> Xanthosine 5'-phosphate. Xanthosine 5'-phosphate + Diphosphate <=> Xanthine + 5-Phospho-alpha-D-ribose 1-diphosphate (R02142, EC 2.4.2.22, 2.4.2.8). Catalysed by hypoxanthine phosphoribosyltransferase: hpt; xanthine phosphoribosyltransferase: L9O85_14495.
  Xanthosine 5'-phosphate <=> Xanthosine. Xanthosine 5'-phosphate + H2O <=> Xanthosine + Orthophosphate (R02719, EC 3.1.3.5). Catalysed by 5'-nucleotidase / UDP-sugar diphosphatase: L9O85_00110.
  Xanthosine <=> Xanthine. Xanthosine + Orthophosphate <=> Xanthine + alpha-D-Ribose 1-phosphate (R02297, EC 2.4.2.1). Catalysed by purine-nucleoside phosphorylase: L9O85_13560.
  dGTP <=> dGMP. dGTP + H2O <=> dGMP + Diphosphate (R01855, EC 3.6.1.-). Catalysed by XTP/dITP diphosphohydrolase: L9O85_10385.
  dGTP <=> Deoxyguanosine. dGTP + H2O <=> Deoxyguanosine + Triphosphate (R01856, EC 3.1.5.1). Catalysed by dGTPase: L9O85_10740.
  Deoxyguanosine <=> dGMP. dGMP + H2O <=> Deoxyguanosine + Orthophosphate (R01968, EC 3.1.3.5, 3.1.3.89). Catalysed by 5'-deoxynucleotidase: yfbR (L9O85_01225); 5'-nucleotidase / UDP-sugar diphosphatase: L9O85_00110.
  Deoxyguanosine <=> Guanine. Deoxyguanosine + Orthophosphate <=> Guanine + 2-Deoxy-D-ribose 1-phosphate (R01969, EC 2.4.2.1). Catalysed by purine-nucleoside phosphorylase: L9O85_13560.
  GTP <=> dGTP. GTP + Formate <=> dGTP + CO2 + H2O (R11633, EC 1.1.98.6). Catalysed by ribonucleoside-triphosphate reductase (formate): nrdD (L9O85_13150), L9O85_13815.
  Dihydrofolate <=> Folate. Dihydrofolate + NAD+ <=> Folate + NADH + H+ (R02235, EC 1.5.1.3). Catalysed by dihydrofolate reductase: L9O85_11780.
  Folate <=> Tetrahydrofolate. Tetrahydrofolate + 2 NAD+ <=> Folate + 2 NADH + 2 H+ (R00937, EC 1.5.1.3). Catalysed by dihydrofolate reductase: L9O85_11780.
  Tetrahydrofolate <=> Folinic acid. Folinic acid + L-Glutamate <=> Tetrahydrofolate + N-Formyl-L-glutamate (R03189, EC 2.1.2.5). Catalysed by glutamate formiminotransferase / 5-formyltetrahydrofolate cyclo-ligase: ftcD.
  Folinic acid <=> 5,10-Methenyltetrahydrofolate. ATP + Folinic acid + H+ <=> ADP + Orthophosphate + 5,10-Methenyltetrahydrofolate (R02301, EC 6.3.3.2). Catalysed by glutamate formiminotransferase / 5-formyltetrahydrofolate cyclo-ligase: ftcD; 5-formyltetrahydrofolate cyclo-ligase: L9O85_12180.
  Tetrahydrofolate <=> 10-Formyltetrahydrofolate. L-Methionyl-tRNA + 10-Formyltetrahydrofolate <=> Tetrahydrofolate + N-Formylmethionyl-tRNA (R03940, EC 2.1.2.9). Catalysed by methionyl-tRNA formyltransferase: fmt (L9O85_07430).
  Tetrahydrofolate <=> 5,10-Methenyltetrahydrofolate. 5'-Phosphoribosylglycinamide + 5,10-Methenyltetrahydrofolate + H2O <=> 5'-Phosphoribosyl-N-formylglycinamide + Tetrahydrofolate (R04326, EC 2.1.2.2). Catalysed by phosphoribosylglycinamide formyltransferase 1: purN.
  Folate <=> Tetrahydrofolate. Tetrahydrofolate + 2 NADP+ <=> Folate + 2 NADPH + 2 H+ (R00940, EC 1.5.1.3). Catalysed by dihydrofolate reductase: L9O85_11780.
  Dihydrofolate <=> Folate. Dihydrofolate + NADP+ <=> Folate + NADPH + H+ (R02236, EC 1.5.1.3). Catalysed by dihydrofolate reductase: L9O85_11780.
  L-Methionine <=> Methanethiol. O-Acetyl-L-homoserine + Methanethiol <=> L-Methionine + Acetate (R00651, EC 2.5.1.49). Catalysed by O-acetylhomoserine (thiol)-lyase: L9O85_02585, L9O85_04765.
  Adenosine <=> Adenine. Adenosine + Orthophosphate <=> Adenine + alpha-D-Ribose 1-phosphate (R01561, EC 2.4.2.1). Catalysed by purine-nucleoside phosphorylase: L9O85_13560; purine-nucleoside/S-methyl-5'-thioadenosine phosphorylase / adenosine deaminase: pgeF.
  ATP <=> AMP. ATP + H2O <=> AMP + Diphosphate (R00087, EC 3.6.1.9). Catalysed by nucleoside triphosphate diphosphatase: mazG.
  dATP <=> dADP. dATP + Pyruvate <=> dADP + Phosphoenolpyruvate (R01138, EC 2.7.1.40). Catalysed by pyruvate kinase: pyk.
  dADP <=> dAMP. ATP + dAMP <=> ADP + dADP (R01547, EC 2.7.4.3). Catalysed by adenylate kinase: L9O85_14125.
  dAMP <=> Deoxyadenosine. dAMP + H2O <=> Deoxyadenosine + Orthophosphate (R02088, EC 3.1.3.5, 3.1.3.89). Catalysed by 5'-deoxynucleotidase: yfbR; 5'-nucleotidase / UDP-sugar diphosphatase: L9O85_00110.
  Deoxyadenosine <=> Adenine. Deoxyadenosine + Orthophosphate <=> Adenine + 2-Deoxy-D-ribose 1-phosphate (R02557, EC 2.4.2.1). Catalysed by purine-nucleoside phosphorylase: L9O85_13560.
  ATP <=> dATP. ATP + Formate <=> dATP + CO2 + H2O (R11634, EC 1.1.98.6). Catalysed by ribonucleoside-triphosphate reductase (formate): nrdD, L9O85_13815.
  Cob(I)yrinate a,c diamide <=> Adenosyl cobyrinate a,c diamide. Cob(I)yrinate a,c diamide + ATP <=> Adenosyl cobyrinate a,c diamide + Triphosphate (R05220, EC 2.5.1.17). Catalysed by cob(I)alamin adenosyltransferase: L9O85_02755.
  Hypoxanthine <=> Deoxyinosine. Deoxyinosine + Orthophosphate <=> Hypoxanthine + 2-Deoxy-D-ribose 1-phosphate (R02748, EC 2.4.2.1). Catalysed by purine-nucleoside phosphorylase: L9O85_13560.
  IMP <=> Hypoxanthine. IMP + Diphosphate <=> Hypoxanthine + 5-Phospho-alpha-D-ribose 1-diphosphate (R01132, EC 2.4.2.8). Catalysed by hypoxanthine phosphoribosyltransferase: hpt.
  Dimethylallyl diphosphate <=> tRNA containing 6-isopentenyladenosine. Dimethylallyl diphosphate + tRNA adenine <=> Diphosphate + tRNA containing 6-isopentenyladenosine (R01122, EC 2.5.1.75). Catalysed by tRNA dimethylallyltransferase: miaA (L9O85_00630).
  2-Oxobutanoate <=> Propanoyl-CoA. 2-Oxobutanoate + CoA <=> Propanoyl-CoA + Formate (R06987, EC 2.3.1.54). Catalysed by formate C-acetyltransferase: pflB.
  D-Fructose <=> D-Fructose 6-phosphate. ATP + D-Fructose <=> ADP + D-Fructose 6-phosphate (R00760, EC 2.7.1.4). Catalysed by fructokinase: L9O85_01335.
  D-Fructose 1-phosphate <=> Glycerone phosphate. D-Fructose 1-phosphate <=> Glycerone phosphate + D-Glyceraldehyde (R02568, EC 4.1.2.13). Catalysed by fructose-bisphosphate aldolase, class II: fba.
  beta-D-Glucose <=> beta-D-Glucose 6-phosphate. ATP + beta-D-Glucose <=> ADP + beta-D-Glucose 6-phosphate (R01600, EC 2.7.1.2). Catalysed by glucokinase: L9O85_10120.
  CTP <=> CMP. CTP + H2O <=> CMP + Diphosphate (R00515, EC 3.6.1.9, 3.6.1.-). Catalysed by nucleoside triphosphate diphosphatase: mazG; nucleoside triphosphate pyrophosphatase: L9O85_13695.
  CMP <=> Cytidine. CMP + H2O <=> Cytidine + Orthophosphate (R00511, EC 3.1.3.5). Catalysed by 5'-nucleotidase / UDP-sugar diphosphatase: L9O85_00110.
  Cytidine <=> Uridine. Cytidine + H2O <=> Uridine + Ammonia (R01878, EC 3.5.4.5). Catalysed by cytidine deaminase: cdd (L9O85_10660), L9O85_12220.
  CMP <=> Cytidine. ATP + Cytidine <=> ADP + CMP (R00513, EC 2.7.1.48). Catalysed by uridine kinase: L9O85_00670.
  CMP <=> Cytidine. UTP + Cytidine <=> UDP + CMP (R00516). Catalysed by uridine kinase: L9O85_00670.
  CMP <=> Cytidine. GTP + Cytidine <=> GDP + CMP (R00517, EC 2.7.1.48). Catalysed by uridine kinase: L9O85_00670.
  CMP <=> Cytidine. dATP + Cytidine <=> dADP + CMP (R01548). Catalysed by uridine kinase: L9O85_00670.
  CMP <=> Cytidine. dGTP + Cytidine <=> dGDP + CMP (R02091). Catalysed by uridine kinase: L9O85_00670.
  CMP <=> Cytidine. dCTP + Cytidine <=> dCDP + CMP (R02371). Catalysed by uridine kinase: L9O85_00670.
  CMP <=> Cytidine. dUTP + Cytidine <=> dUDP + CMP (R02372). Catalysed by uridine kinase: L9O85_00670.
  CDP <=> CMP. ATP + CMP <=> ADP + CDP (R00512, EC 2.7.4.25). Catalysed by CMP/dCMP kinase: cmk (L9O85_07535).
  dUDP <=> dUMP. ATP + dUMP <=> ADP + dUDP (R02098, EC 2.7.4.9). Catalysed by dTMP kinase: L9O85_12170.
  dUTP <=> UTP. UTP + Formate <=> dUTP + CO2 + H2O (R11635, EC 1.1.98.6). Catalysed by ribonucleoside-triphosphate reductase (formate): nrdD, L9O85_13815.
  CTP <=> dCTP. CTP + Formate <=> dCTP + CO2 + H2O (R11636, EC 1.1.98.6). Catalysed by ribonucleoside-triphosphate reductase (formate): nrdD, L9O85_13815.
  Glutaconyl-1-CoA <=> Crotonoyl-CoA. Glutaconyl-1-CoA <=> Crotonoyl-CoA + CO2 (R03028, EC 7.2.4.5). Catalysed by glutaconyl-CoA decarboxylase subunit alpha: L9O85_09830; carboxybiotin decarboxylase: L9O85_05205, L9O85_09795.
  L-Serine <=> Dehydroalanine. L-Serine <=> Dehydroalanine + H2O (R00590, EC 4.3.1.17). Catalysed by L-serine dehydratase: sdaAB, sdaAA.
  L-Serine <=> 5,10-Methylenetetrahydromethanopterin. L-Serine + 5,6,7,8-Tetrahydromethanopterin <=> 5,10-Methylenetetrahydromethanopterin + Glycine + H2O (R09099, EC 2.1.2.1). Catalysed by glycine hydroxymethyltransferase: L9O85_08825.
  N-Acetyl-D-glucosamine <=> N-Acetyl-D-mannosamine (R01207, EC 5.1.3.8). Catalysed by N-acylglucosamine 2-epimerase: L9O85_06330.
  Chitobiose <=> N-Acetyl-D-glucosamine. Chitobiose + H2O <=> 2 N-Acetyl-D-glucosamine (R00022, EC 3.2.1.52). Catalysed by beta-N-acetylhexosaminidase: L9O85_00130.
  Hydroxyproline <=> L-1-Pyrroline-3-hydroxy-5-carboxylate. Hydroxyproline + NAD+ <=> L-1-Pyrroline-3-hydroxy-5-carboxylate + NADH + H+ (R03291, EC 1.5.1.2). Catalysed by pyrroline-5-carboxylate reductase: proC.
  Hydroxyproline <=> L-1-Pyrroline-3-hydroxy-5-carboxylate. Hydroxyproline + NADP+ <=> L-1-Pyrroline-3-hydroxy-5-carboxylate + NADPH + H+ (R03293, EC 1.5.1.2). Catalysed by pyrroline-5-carboxylate reductase: proC.
  alpha-D-Ribose 1-phosphate <=> D-Ribose 5-phosphate (R01057, EC 5.4.2.2). Catalysed by phosphoglucomutase: L9O85_01890, L9O85_12235.
  UMP <=> UTP. UTP + H2O <=> UMP + Diphosphate (R00662, EC 3.6.1.9, 3.6.1.-). Catalysed by nucleoside triphosphate diphosphatase: mazG; nucleoside triphosphate pyrophosphatase: L9O85_13695.
  UMP <=> Uridine. UMP + H2O <=> Uridine + Orthophosphate (R00963, EC 3.1.3.5). Catalysed by 5'-nucleotidase / UDP-sugar diphosphatase: L9O85_00110.
